Purine metabolism in an organism or community that the file does not name
Subsystem of SRR9220282.asm1 (Gibbons-Lab/2021_microbiome_course_data), a genome-scale metabolic model of an organism or community that the file does not name. It holds 14 reactions and 8 genes.
The model file names no subsystems; reactions are grouped by the subsystem or pathway that their identifiers have in BiGG, VMH, KEGG or MetaCyc, so a group may be only a fragment of its pathway.

reaction | equation | compartment | EC | gene rule | PMID
AGPOP: DGTP:pyruvate 2-O-phosphotransferase, cytosol | DGDP + H+ + Phosphoenolpyruvate -> DGTP + Pyruvate | cytosol | 2.7.1.40 | k141_8_24 | -
ANTDR | ATP + Reduced FMN -> DATP + FMN C17H19N4O9P + H2O | cytosol | - | k141_39_84 | -
AP3S | ADP + ATP + 4 H+ -> P1,P3-Bis(5-adenosyl) triphosphate + Diphosphate | cytosol | - | k141_50_11 | -
TPHAP | H2O + P1,P3-Bis(5-adenosyl) triphosphate -> ADP + AMP + 5 H+ | cytosol | - | - | -
ATAH_1 | Allantoate + H2O <-> (-)-Ureidoglycolate + Urea | cytosol | - | - | -
DADNK: Deoxyadenosine kinase | ATP + Deoxyadenosine -> ADP + DAMP + H+ | cytosol | 2.7.1.145, 2.7.1.74, 2.7.1.76 | k141_78_60 | -
DGNSK: Deoxyguanosine kinase | ATP + Deoxyguanosine -> ADP + DGMP + H+ | cytosol | 2.7.1.113, 2.7.1.145, 2.7.1.74 | k141_8_32 | -
GDPDPKE | ATP + GTP + 6 H+ -> AMP + PppGpp | cytosol | - | k141_16_55 or k141_18_86 | -
GDTPR | H2O + PppGpp -> 8 H+ + Phosphate + Guanosine 3',5'-bis(diphosphate) | cytosol | - | k141_16_55 | -
PPGPPDPE | H2O + PppGpp -> GTP + 7 H+ + Diphosphate | cytosol | - | k141_18_86 | -
GNNUC: Ribosylpyrimidine nucleosidase | Guanosine + H2O -> Guanine + D-Ribose | cytosol | 3.2.2.1, 3.2.2.8 | k141_83_70 | -
R1PI | 2-Deoxy-D-ribose 1-phosphate + 2 H+ <-> 2-deoxy-alpha-D-ribose 1-phosphate | cytosol | - | - | -
RNTR2_2 | Reduced FMN + GTP -> DGTP + FMN C17H19N4O9P + H2O | cytosol | - | k141_39_84 | -
r0280: DATP:pyruvate O2-phosphotransferase Purine metabolism EC:2.7.1.40 | DADP + H+ + Phosphoenolpyruvate -> DATP + Pyruvate | cytosol | 2.7.1.40 | k141_8_24 | -

Genes: k141_8_24, k141_39_84, k141_50_11, k141_78_60, k141_8_32, k141_16_55, k141_18_86, k141_83_70